Cardiolipin Biosynthesis CL(i-14:0/a-13:0/i-12:0/a-25:0)[rac] (SMP0409501)

Organism: Mus musculus
Category: Metabolite Pathway / Metabolic

Description:
Cardiolipin (CL) is an important component of the inner mitochondrial membrane where it constitutes about 20% of the total lipid composition. It is essential for the optimal function of numerous enzymes that are involved in mitochondrial energy metabolism (Wikipedia). Cardiolipin biosynthesis occurs mainly in the mitochondria, but there also exists an alternative synthesis route for CDP-diacylglycerol that takes place in the endoplasmic reticulum. This second route may supplement this pathway. All membrane-localized enzymes are coloured dark green in the image. First, dihydroxyacetone phosphate (or glycerone phosphate) from glycolysis is used by the cytosolic enzyme glycerol-3-phosphate dehydrogenase [NAD(+)] to synthesize sn-glycerol 3-phosphate. Second, the mitochondrial outer membrane enzyme glycerol-3-phosphate acyltransferase esterifies an acyl-group to the sn-1 position of sn-glycerol 3-phosphate to form 1-acyl-sn-glycerol 3-phosphate (lysophosphatidic acid or LPA). Third, the enzyme 1-acyl-sn-glycerol-3-phosphate acyltransferase converts LPA into phosphatidic acid (PA or 1,2-diacyl-sn-glycerol 3-phosphate) by esterifying an acyl-group to the sn-2 position of the glycerol backbone. PA is then transferred to the inner mitochondrial membrane to continue cardiolipin synthesis. Fourth, magnesium-dependent phosphatidate cytidylyltransferase catalyzes the conversion of PA into CDP-diacylglycerol. Fifth, CDP-diacylglycerol--glycerol-3-phosphate 3-phosphatidyltransferase synthesizes phosphatidylglycerophosphate (PGP). Sixth, phosphatidylglycerophosphatase and protein-tyrosine phosphatase dephosphorylates PGP to form phosphatidylglycerol (PG). Last, cardiolipin synthase catalyzes the synthesis of cardiolipin by transferring a phosphatidyl group from a second CDP-diacylglycerol to PG. It requires a divalent metal cation cofactor.

References:
PMID 3027100, PMID 3755721, PMID 3015943, PMID 1721057, PMID 16682971, PMID 16141072